One subsystem of Path2Models BMID000000141084, a genome-scale metabolic model of Stackebrandtia nassauensis (strain DSM 44728 / NRRL B-16338 / NBRC 102104 / LLR-40K-21): 1 reaction and 3 genes.
The model assigns no subsystems; reactions are grouped by the KEGG pathway of their KEGG reaction, so a group may be only a fragment of its pathway. Arrows are two-way because the pipeline did not curate directions.

- H(+) + malonyl-CoA(5-) + ADP + phosphate ⇌ acetyl-CoA(4-) + ATP + bicarbonate in the intracellular. Acetyl-CoA:carbon-dioxide ligase (ADP-forming) (EC 6.4.1.2), encoded by Snas_0123 or Snas_0213 or Snas_0782. KEGG R00742.

Genes: Snas_0123, Snas_0213, Snas_0782

Subsystem: Tetracycline biosynthesis